L-arabinose degradation I in an organism or community that the file does not name
Subsystem of HS (PaulineGHG/aucomana), a genome-scale metabolic model of an organism or community that the file does not name. It holds 3 reactions and 5 genes.

reaction | equation | compartment | EC | gene rule | PMID
ARABISOM-RXN: L-arabinose isomerase | L-Arabinose <=> L-ribulose | cytosol | - | EcHS_A0066 | -
RXN0-5116: L-ribulokinase | L-ribulose + ATP => H+ + L-ribulose 5-phosphate + ADP | cytosol | - | EcHS_A0067 | -
RIBULPEPIM-RXN: L-ribulose-5-phosphate 4-epimerase | L-ribulose 5-phosphate <=> D-xylulose 5-phosphate | cytosol | - | (EcHS_A3787) or (EcHS_A4442) or (EcHS_A0065) | -